AGORA2 Enterococcus faecium HF50204: Vitamin B12 metabolism
Organism: Enterococcus faecium HF50204
6 reactions.

1. Cobinamide adenyltransferase (CBIAT), EC 2.5.1.17
   ATP + Cobinamide + H+ <-> Adenosyl cobinamide + triphosphate(5-)  (cytosol)

2. Adenosyl cobinamide kinase (ADOCBIK), EC 2.7.1.156
   Adenosyl cobinamide + ATP -> Adenosyl cobinamide phosphate + ADP + H+  (cytosol)

3. Adenosyl cobinamide phosphate guanyltransferase (ACBIPGT), EC 2.7.1.156
   Adenosyl cobinamide phosphate + GTP + H+ -> Adenosine-GDP-cobinamide + Diphosphate  (cytosol)

4. Adenosylcobalamin 5-phosphate synthase (ADOCBLS), EC 3.1.3.73
   Adenosine-GDP-cobinamide + N1-(alpha-D-ribosyl)-5,6-dimethylbenzimidazole -> Adenosylcobalamin + GMP + H+  (cytosol)

5. Oxygen Independent coproporphyrinogen-III oxidase (CPPPGO2), EC 1.3.99.22
   2 S-Adenosyl-L-methionine + Coproporphyrinogen III -> 2 CO2 + 2 5-Deoxyadenosine + 2 L-methionine + Protoporphyrinogen IX  (cytosol)

6. alpha-ribazole 5-phosphate phosphatase (RZ5PP), EC 3.1.3.-
   N1-(5-Phospho-alpha-D-ribosyl)-5,6-dimethylbenzimidazole + H2O -> phosphate + N1-(alpha-D-ribosyl)-5,6-dimethylbenzimidazole  (cytosol)